Cardiolipin Biosynthesis CL(22:5(4Z,7Z,10Z,13Z,16Z)/20:2(11Z,14Z)/18:1(9Z)/22:5(7Z,10Z,13Z,16Z,19Z)) (SMP0247421)

Organism: Homo sapiens
Category: Metabolite Pathway / Metabolic

Description:
Cardiolipin (CL) is an important component of the inner mitochondrial membrane where it constitutes about 20% of the total lipid composition. It is essential for the optimal function of numerous enzymes that are involved in mitochondrial energy metabolism (Wikipedia). Cardiolipin biosynthesis occurs mainly in the mitochondria, but there also exists an alternative synthesis route for CDP-diacylglycerol that takes place in the endoplasmic reticulum. This second route may supplement this pathway. All membrane-localized enzymes are coloured dark green in the image. First, dihydroxyacetone phosphate (or glycerone phosphate) from glycolysis is used by the cytosolic enzyme glycerol-3-phosphate dehydrogenase [NAD(+)] to synthesize sn-glycerol 3-phosphate. Second, the mitochondrial outer membrane enzyme glycerol-3-phosphate acyltransferase esterifies an acyl-group to the sn-1 position of sn-glycerol 3-phosphate to form 1-acyl-sn-glycerol 3-phosphate (lysophosphatidic acid or LPA). Third, the enzyme 1-acyl-sn-glycerol-3-phosphate acyltransferase converts LPA into phosphatidic acid (PA or 1,2-diacyl-sn-glycerol 3-phosphate) by esterifying an acyl-group to the sn-2 position of the glycerol backbone. PA is then transferred to the inner mitochondrial membrane to continue cardiolipin synthesis. Fourth, magnesium-dependent phosphatidate cytidylyltransferase catalyzes the conversion of PA into CDP-diacylglycerol. Fifth, CDP-diacylglycerol--glycerol-3-phosphate 3-phosphatidyltransferase synthesizes phosphatidylglycerophosphate (PGP). Sixth, phosphatidylglycerophosphatase and protein-tyrosine phosphatase dephosphorylates PGP to form phosphatidylglycerol (PG). Last, cardiolipin synthase catalyzes the synthesis of cardiolipin by transferring a phosphatidyl group from a second CDP-diacylglycerol to PG. It requires a divalent metal cation cofactor.

Reactions among these elements:
1. Dihydroxyacetone phosphate + NADH => Glycerol 3-phosphate + NAD; catalysed by Glycerol-3-phosphate dehydrogenase [NAD(+)], cytoplasmic (GPD1)
2. Osbondoyl-CoA + Glycerol 3-phosphate => Coenzyme A + LysoPA(22:5(4Z,7Z,10Z,13Z,16Z)/0:0); catalysed by Glycerol-3-phosphate acyltransferase (GPAM)

Proteins:
Glycerol-3-phosphate dehydrogenase [NAD(+)], cytoplasmic (GPD1, P21695); 1-Acyl-sn-glycerol-3-phosphate acyltransferase epsilon (AGPAT5, Q9NUQ2); Phosphatidate cytidylyltransferase 2 (CDS2, O95674); CDP-diacylglycerol--glycerol-3-phosphate 3-phosphatidyltransferase, mitochondrial (PGS1, Q32NB8); Phosphatidylglycerophosphatase and protein-tyrosine phosphatase 1 (PTPMT1, Q8WUK0); Cardiolipin synthase (CRLS1, Q9UJA2); Glycerol-3-phosphate acyltransferase

Genes in the diagram:
GPAM

Metabolites:
CDP-DG(18:1(9Z)/22:5(7Z,10Z,13Z,16Z,19Z)); Coenzyme A; Cytidine monophosphate; Cytidine triphosphate; Dihydroxyacetone phosphate; Eicosadienoyl-CoA; Glycerol 3-phosphate; Hydrogen Ion; LysoPA(22:5(4Z,7Z,10Z,13Z,16Z)/0:0); NAD; NADH; Osbondoyl-CoA; PA(22:5(4Z,7Z,10Z,13Z,16Z)/20:2(11Z,14Z)); PG(16:0/16:0); Phosphate; Pyrophosphate; Water

References:
PMID 16678169, PMID 21173190, PMID 22409430, PMID 16460752, PMID 24549054, PMID 7772607, PMID 14702039, PMID 17974005